One subsystem of AGORA2 Streptococcus pneumoniae SP19 BS75, a genome-scale metabolic model of Streptococcus pneumoniae SP19 BS75, version 2.01: 53 reactions and 24 genes.

1. Adenylate Kinase, EC 2.7.4.3
   AMP + ATP <-> 2 ADP  (cytosol)
   Genes: 406562.5.673_17.peg

2. adenylate kinase (Inorganic triphosphate), EC 2.7.4.3
   AMP + triphosphate(5-) <-> ADP + Diphosphate  (cytosol)
   Genes: CGSSP19BS75_RS16325

3. Adentylate Kinase (GTP), EC 2.7.4.10, 2.7.4.4
   AMP + GTP <-> ADP + GDP  (cytosol)
   Genes: 406562.5.673_17.peg

4. Adenylate Cyclase, EC 4.6.1.1
   ATP -> 3,5-cyclic AMP(1-) + Diphosphate  (cytosol)
   Genes: CGSSP19BS75_RS22780 or CGSSP19BS75_RS22780

5. ADPribose Diphosphatase, EC 3.6.1.13
   ADPribose + H2O -> AMP + 2 H+ + alpha-D-Ribose 5-phosphate  (cytosol)
   Genes: CGSSP19BS75_RS13335

6. 3, 5-Bisphosphate Nucleotidase, EC 3.1.3.7, 3.1.3.97
   H2O + adenosine 3,5-bismonophosphate(4-) -> AMP + phosphate  (cytosol)

7. ATPcytidine 5-Phosphotransferase, EC 2.7.1.213, 2.7.1.48
   ATP + Cytidine -> ADP + CMP + H+  (cytosol)
   Genes: CGSSP19BS75_RS20540

8. cytidine kinase (GTP), EC 2.7.1.213, 2.7.1.48
   Cytidine + GTP -> CMP + GDP + H+  (cytosol)
   Genes: CGSSP19BS75_RS20540

9. Cytidylate Kinase (CMP), EC 2.7.4.14, 2.7.4.25
   ATP + CMP <-> ADP + CDP  (cytosol)
   Genes: CGSSP19BS75_RS23735

10. adenylate kinase (CTP)
   AMP + CTP <-> ADP + CDP  (cytosol)
   Genes: 406562.5.673_17.peg

11. Nucleoside-Diphosphate Kinase (ATP:CDP), EC 2.7.4.6
   ATP + CDP <-> ADP + CTP  (cytosol)
   Genes: CGSSP19BS75_RS21285

12. ribonucleoside-triphosphate reductase (CTP), EC 1.17.4.2
   CTP + Reduced thioredoxin -> dCTP + H2O + Oxidized thioredoxin  (cytosol)
   Genes: CGSSP19BS75_RS16190

13. adenylate kinase (dCTP)
   AMP + dCTP <-> ADP + dCDP  (cytosol)
   Genes: 406562.5.673_17.peg

14. Cytidylate Kinase (dCMP), EC 2.7.4.13, 2.7.4.14, 2.7.4.25
   ATP + dCMP <-> ADP + dCDP  (cytosol)
   Genes: CGSSP19BS75_RS23735

15. Nucleoside-Diphosphate Kinase (ATP:dCDP), EC 2.7.4.6
   ATP + dCDP <-> ADP + dCTP  (cytosol)
   Genes: CGSSP19BS75_RS21285

16. Ribonucleoside-Diphosphate Reductase (CDP), EC 1.17.4.1
   CDP + Reduced thioredoxin -> dCDP + H2O + Oxidized thioredoxin  (cytosol)
   Genes: CGSSP19BS75_RS23880 and CGSSP19BS75_RS23875 and CGSSP19BS75_RS16050

17. Deoxyguanylate Kinase (dGMP:ATP), EC 2.7.4.12, 2.7.4.13, 2.7.4.8
   ATP + dGMP <-> ADP + dGDP  (cytosol)
   Genes: CGSSP19BS75_RS17365

18. adenylate kinase (dGTP)
   AMP + dGTP <-> ADP + dGDP  (cytosol)
   Genes: 406562.5.673_17.peg

19. Nucleoside-Diphosphate Kinase (ATP:dGDP), EC 2.7.4.6
   ATP + dGDP <-> ADP + dGTP  (cytosol)
   Genes: CGSSP19BS75_RS21285

20. Deoxyuridine Kinase (ATP:Deoxyuridine), EC 2.7.1.145, 2.7.1.21
   ATP + Deoxyuridine -> ADP + dUMP + H+  (cytosol)
   Genes: CGSSP19BS75_RS22890

21. Thymidylate Synthase, EC 2.1.1.45
   dUMP + 5,10-Methylenetetrahydrofolate -> 7,8-Dihydrofolate + dTMP  (cytosol)
   Genes: 406562.5.351_20.peg

22. DTMP Kinase, EC 2.7.4.12, 2.7.4.13, 2.7.4.9
   ATP + dTMP -> ADP + dTDP  (cytosol)
   Genes: CGSSP19BS75_RS13620

23. adenylate kinase (dTTP)
   AMP + dTTP <-> ADP + dTDP  (cytosol)
   Genes: 406562.5.673_17.peg

24. Nucleoside-Diphosphate Kinase (ATP:dTDP), EC 2.7.4.6
   ATP + dTDP <-> ADP + dTTP  (cytosol)
   Genes: CGSSP19BS75_RS21285

25. Deoxyuridine Phosphorylase, EC 2.4.2.1, 2.4.2.2, 2.4.2.3, 2.4.2.4
   Deoxyuridine + phosphate <-> 2-Deoxy-D-ribose 1-phosphate + uracil  (cytosol)
   Genes: (CGSSP19BS75_RS14170 or CGSSP19BS75_RS14150) or CGSSP19BS75_RS14120

26. Nucleoside-Diphosphate Kinase (ATP:GDP), EC 2.7.4.6
   ATP + GDP <-> ADP + GTP  (cytosol)
   Genes: CGSSP19BS75_RS21285

27. Nucleoside-Diphosphate Kinase (ATP:UDP), EC 2.7.4.6
   ATP + UDP <-> ADP + UTP  (cytosol)
   Genes: 406562.5.1727_16.peg

28. CTP Synthase (NH3), EC 6.3.4.2
   ATP + Ammonium + UTP -> ADP + CTP + 2 H+ + phosphate  (cytosol)
   Genes: CGSSP19BS75_RS21910

29. UTPcytidine 5-phosphotransferase, EC 2.7.1.48
   Cytidine + UTP -> CMP + H+ + UDP  (cytosol)
   Genes: CGSSP19BS75_RS20540

30. ribonucleoside-triphosphate reductase (UTP), EC 1.17.4.2
   Reduced thioredoxin + UTP -> dUTP + H2O + Oxidized thioredoxin  (cytosol)
   Genes: CGSSP19BS75_RS16190

31. adenylate kinase (dUTP)
   AMP + dUTP <-> ADP + dUDP  (cytosol)
   Genes: 406562.5.673_17.peg

32. Nucleoside-Diphosphate Kinase (ATP:dUDP), EC 2.7.4.6
   ATP + dUDP <-> ADP + dUTP  (cytosol)
   Genes: CGSSP19BS75_RS21285

33. Uridine triphosphate:AMP phosphotransferase, EC 2.7.4.10
   AMP + UTP <-> ADP + UDP  (cytosol)
   Genes: 406562.5.673_17.peg

34. Purine-Nucleoside Phosphorylase (Adenosine), EC 2.4.2.1
   Adenosine + phosphate <-> Adenine + alpha-D-Ribose 1-phosphate  (cytosol)
   Genes: CGSSP19BS75_RS14150 or CGSSP19BS75_RS14170

35. Purine-Nucleoside Phosphorylase (Xanthosine), EC 2.4.2.-, 2.4.2.1
   phosphate + xanthosine <-> alpha-D-Ribose 1-phosphate + Xanthine  (cytosol)
   Genes: CGSSP19BS75_RS14150 or CGSSP19BS75_RS14170

36. Ribonucleoside-Diphosphate Reductase (ADP), EC 1.17.4.1
   ADP + Reduced thioredoxin -> dADP + H2O + Oxidized thioredoxin  (cytosol)
   Genes: CGSSP19BS75_RS16050 and CGSSP19BS75_RS23875 and CGSSP19BS75_RS23880

37. adenylate kinase (dATP)
   AMP + dATP <-> ADP + dADP  (cytosol)
   Genes: 406562.5.673_17.peg

38. guanylate kinase (GMPdATP), EC 2.7.4.8
   dATP + GMP <-> dADP + GDP  (cytosol)
   Genes: CGSSP19BS75_RS17365

39. Nucleoside-Diphosphate Kinase (ATP:dADP), EC 2.7.4.6
   ATP + dADP <-> ADP + dATP  (cytosol)
   Genes: CGSSP19BS75_RS21285

40. ATP:AMP Phosphotransferase Ec:2.7.4.11
   ATP + dAMP(2-) <-> ADP + dADP  (cytosol)
   Genes: CGSSP19BS75_RS16325

41. Ribonucleoside-Diphosphate Reductase (GDP), EC 1.17.4.1
   GDP + Reduced thioredoxin -> dGDP + H2O + Oxidized thioredoxin  (cytosol)
   Genes: CGSSP19BS75_RS23880 and CGSSP19BS75_RS23875 and CGSSP19BS75_RS16050

42. Ribonucleoside-Diphosphate Reductase (UDP), EC 1.17.4.1
   Reduced thioredoxin + UDP -> dUDP + H2O + Oxidized thioredoxin  (cytosol)
   Genes: CGSSP19BS75_RS16050 and CGSSP19BS75_RS23880 and CGSSP19BS75_RS23875

43. ribonucleoside-triphosphate reductase (ATP), EC 1.17.4.2
   ATP + Reduced thioredoxin -> dATP + H2O + Oxidized thioredoxin  (cytosol)
   Genes: CGSSP19BS75_RS16190

44. ribonucleoside-triphosphate reductase (GTP), EC 1.17.4.2
   GTP + Reduced thioredoxin -> dGTP + H2O + Oxidized thioredoxin  (cytosol)
   Genes: CGSSP19BS75_RS16190

45. Thymidine Kinase (ATP:Thymidine), EC 2.7.1.145, 2.7.1.21
   ATP + Thymidine -> ADP + dTMP + H+  (cytosol)
   Genes: CGSSP19BS75_RS22890

46. UMP Kinase, EC 2.7.4.14, 2.7.4.22, 2.7.4.4
   ATP + UMP <-> ADP + UDP  (cytosol)

47. Adenylosuccinate Synthase, EC 6.3.4.4
   L-aspartate + GTP + IMP -> N6-(1,2-Dicarboxyethyl)-AMP + GDP + 2 H+ + phosphate  (cytosol)
   Genes: 406562.5.456.peg

48. ITPcytidine 5-phosphotransferase, EC 2.7.4.14
   Cytidine + ITP(3-) -> CMP + H+ + IDP(3-)  (cytosol)
   Genes: CGSSP19BS75_RS23735

49. Nucleoside-Diphosphate Kinase (ATP:IDP), EC 2.7.4.6
   ATP + IDP(3-) <-> ADP + ITP(3-)  (cytosol)
   Genes: CGSSP19BS75_RS21285

50. Guanylate Kinase (GMP:ATP), EC 2.7.4.8
   ATP + GMP <-> ADP + GDP  (cytosol)
   Genes: CGSSP19BS75_RS17365

51. GMP Reductase, EC 1.7.1.7
   GMP + 2 H+ + NADPH -> IMP + NADP+ + Ammonium  (cytosol)
   Genes: 406562.5.1619.peg

52. IMP Dehydrogenase, EC 1.1.1.205
   H2O + IMP + NAD+ -> H+ + NADH + Xanthosine 5-phosphate  (cytosol)
   Genes: 406562.5.1124_19.peg

53. GMP Synthase, EC 6.3.5.2
   ATP + L-glutamine + H2O + Xanthosine 5-phosphate -> AMP + L-glutamate + GMP + 2 H+ + Diphosphate  (cytosol)
   Genes: 406562.5.1962_17.peg

Genes: 406562.5.673_17.peg, CGSSP19BS75_RS16325, CGSSP19BS75_RS22780, CGSSP19BS75_RS13335, 406562.5.456.peg, CGSSP19BS75_RS21910, CGSSP19BS75_RS20540, CGSSP19BS75_RS23735, CGSSP19BS75_RS17365, CGSSP19BS75_RS13620, CGSSP19BS75_RS22890, CGSSP19BS75_RS14170, CGSSP19BS75_RS14150, CGSSP19BS75_RS14120, 406562.5.1619.peg, 406562.5.1962_17.peg, 406562.5.1124_19.peg, CGSSP19BS75_RS21285, 406562.5.1727_16.peg, CGSSP19BS75_RS16050, CGSSP19BS75_RS23875, CGSSP19BS75_RS23880, CGSSP19BS75_RS16190, 406562.5.351_20.peg

Subsystem: Nucleotide interconversion